Path2Models BMID000000142797: Butirosin and neomycin biosynthesis
Organism: Pectobacterium sp. (strain SCC3193)
3 reactions and 2 genes.
The model assigns no subsystems; reactions are grouped by the KEGG pathway of their KEGG reaction, so a group may be only a fragment of its pathway. Arrows are two-way because the pipeline did not curate directions.

1. ATP:D-glucose 6-phosphotransferase, EC 2.7.1.1, 2.7.1.2
   H(+) + beta-D-glucose 6-phosphate(2-) + ADP <=> ATP + D-glucopyranose  (intracellular)
   Genes: W5S_3044

2. FMNH2:NAD+ oxidoreductase, EC 1.5.1.-, 1.5.1.29, 1.5.1.39, 1.5.1.41, 1.5.1.42
   2 H(+) + NADH(2-) + flavin mononucleotide <=> FMNH2 + NAD(+)  (intracellular)
   Genes: W5S_4406

3. FMNH2:NADP+ oxidoreductase, EC 1.5.1.-, 1.5.1.29, 1.5.1.38, 1.5.1.39
   2 H(+) + flavin mononucleotide + NADPH <=> FMNH2 + NADP(+)  (intracellular)
   Genes: W5S_4406

Genes: W5S_3044, W5S_4406